Carbon fixation in photosynthetic organisms in Nitrosomonas sp. (strain Is79A3)
Subsystem of Path2Models BMID000000140629, a genome-scale metabolic model of Nitrosomonas sp. (strain Is79A3). It holds 23 reactions and 41 genes.
The model assigns no subsystems; reactions are grouped by the KEGG pathway of their KEGG reaction, so a group may be only a fragment of its pathway. Arrows are two-way because the pipeline did not curate directions.

- D-fructofuranose 1,6-bisphosphate(4-) ⇌ D-glyceraldehyde 3-phosphate + glycerone phosphate in the intracellular. D-fructose-1,6-bisphosphate D-glyceraldehyde-3-phosphate-lyase (glycerone-phosphate-forming) (EC 4.1.2.13), encoded by Nit79A3_0459 or Nit79A3_2202 or Nit79A3_3239 or MetaCyc_GH7H_463_MONOMER.
- H(+) + NADH(2-) + 3-phosphonato-D-glyceroyl phosphate(4-) ⇌ D-glyceraldehyde 3-phosphate + NAD(+) + phosphate in the intracellular. D-glyceraldehyde-3-phosphate:NAD+ oxidoreductase (phosphorylating) (EC 1.2.1.12, 1.2.1.13, 1.2.1.59), encoded by Nit79A3_0456 or Nit79A3_0299 or MetaCyc_GH7H_460_MONOMER.
- glycerone phosphate ⇌ D-glyceraldehyde 3-phosphate in the intracellular. D-glyceraldehyde-3-phosphate aldose-ketose-isomerase (EC 5.3.1.1), encoded by Nit79A3_2935 or MetaCyc_GH7H_2970_MONOMER.
- H(+) + 3-phosphonato-D-glyceroyl phosphate(4-) + NADPH ⇌ NADP(+) + D-glyceraldehyde 3-phosphate + phosphate in the intracellular. D-glyceraldehyde-3-phosphate:NADP+ oxidoreductase (phosphorylating) (EC 1.2.1.13, 1.2.1.59), encoded by Nit79A3_0299 or Nit79A3_0456 or MetaCyc_GH7H_460_MONOMER.
- sedoheptulose 7-phosphate(2-) + D-glyceraldehyde 3-phosphate ⇌ D-xylulose 5-phosphate(2-) + D-ribose 5-phosphate in the intracellular. Sedoheptulose-7-phosphate:D-glyceraldehyde-3-phosphate glycolaldehyde transferase (EC 2.2.1.1), encoded by Nit79A3_0455 or Nit79A3_2505 or MetaCyc_GH7H_459_MONOMER or MetaCyc_GH7H_2539_MONOMER.
- D-ribulose 5-phosphate(2-) ⇌ D-ribose 5-phosphate in the intracellular. D-ribose-5-phosphate aldose-ketose-isomerase (EC 5.3.1.20, 5.3.1.6), encoded by Nit79A3_0176 or MetaCyc_GH7H_177_MONOMER.
- D-xylulose 5-phosphate(2-) ⇌ D-ribulose 5-phosphate(2-) in the intracellular. D-Ribulose-5-phosphate 3-epimerase (EC 5.1.3.1), encoded by Nit79A3_1697 or MetaCyc_GH7H_1719_MONOMER.
- H(+) + D-ribulose 1,5-bisphosphate(4-) + ADP ⇌ D-ribulose 5-phosphate(2-) + ATP in the intracellular. ATP:D-ribulose-5-phosphate 1-phosphotransferase (EC 2.7.1.19), encoded by Nit79A3_1303 or MetaCyc_GH7H_1322_MONOMER.
- D-xylulose 5-phosphate(2-) + D-erythrose 4-phosphate(2-) ⇌ D-glyceraldehyde 3-phosphate + beta-D-fructofuranose 6-phosphate(2-) in the intracellular. D-Fructose 6-phosphate:D-glyceraldehyde-3-phosphate glycolaldehyde transferase (EC 2.2.1.1), encoded by Nit79A3_0455 or Nit79A3_2505 or MetaCyc_GH7H_459_MONOMER or MetaCyc_GH7H_2539_MONOMER.
- H2O + acetyl phosphate(2-) + D-glyceraldehyde 3-phosphate ⇌ D-xylulose 5-phosphate(2-) + phosphate in the intracellular. D-Xylulose 5-phosphate D-glyceraldehyde-3-phosphate-lyase (adding phosphate; acetyl-phosphate-forming) (EC 4.1.2.22, 4.1.2.9), encoded by MetaCyc_GH7H_36_MONOMER.
- H2O + D-fructofuranose 1,6-bisphosphate(4-) ⇌ beta-D-fructofuranose 6-phosphate(2-) + phosphate in the intracellular. D-Fructose-1,6-bisphosphate 1-phosphohydrolase (EC 3.1.3.11), encoded by Nit79A3_0235.
- CO(2) + pyruvate + NADPH ⇌ NADP(+) + (S)-malate in the intracellular. (S)-Malate:NADP+ oxidoreductase(oxaloacetate-decarboxylating) (EC 1.1.1.38, 1.1.1.39, 1.1.1.40, 4.1.1.3), encoded by Nit79A3_2031 or MetaCyc_GH7H_1174_MONOMER.
- H(+) + NADH(2-) + oxaloacetate ⇌ NAD(+) + (S)-malate in the intracellular. (S)-malate:NAD+ oxidoreductase (EC 1.1.1.299, 1.1.1.37, 1.1.1.38), encoded by Nit79A3_1154.
- NAD(+) + (S)-malate ⇌ NADH(2-) + CO(2) + pyruvate in the intracellular. (S)-malate:NAD+ oxidoreductase (decarboxylating) (EC 1.1.1.38, 1.1.1.39, 1.1.1.40, 4.1.1.3), encoded by Nit79A3_2031 or MetaCyc_GH7H_1174_MONOMER.
- H(+) + oxaloacetate + phosphate ⇌ CO(2) + H2O + phosphoenolpyruvate in the intracellular. phosphate:oxaloacetate carboxy-lyase (adding phosphate;phosphoenolpyruvate-forming) (EC 4.1.1.31), encoded by Nit79A3_0126.
- 2 H(+) + 2 3-phospho-D-glycerate ⇌ D-ribulose 1,5-bisphosphate(4-) + CO(2) + H2O in the intracellular. 3-phospho-D-glycerate carboxy-lyase (dimerizing; D-ribulose-1,5-bisphosphate-forming) (EC 4.1.1.39), encoded by Nit79A3_1254 or Nit79A3_1255 or Nit79A3_3235 or Nit79A3_3236 or MetaCyc_GH7H_1273_MONOMER or MetaCyc_GH7H_1274_MONOMER or MetaCyc_GH7H_3270_MONOMER or MetaCyc_GH7H_3271_MONOMER.
- CO(2) + ADP + phosphoenolpyruvate ⇌ ATP + oxaloacetate in the intracellular. ATP:oxaloacetate carboxy-lyase (transphosphorylating;phosphoenolpyruvate-forming) (EC 4.1.1.49), encoded by Nit79A3_0126 or MetaCyc_GH7H_126_MONOMER.
- oxaloacetate + L-glutamate ⇌ 2-oxoglutarate + L-aspartate(1-) in the intracellular. L-Aspartate:2-oxoglutarate aminotransferase (EC 2.6.1.1), encoded by Nit79A3_1994 or Nit79A3_0839 or MetaCyc_GH7H_2024_MONOMER.
- pyruvate + L-glutamate ⇌ 2-oxoglutarate + L-alanine zwitterion in the intracellular. L-Alanine:2-oxoglutarate aminotransferase (EC 2.6.1.2), encoded by Nit79A3_0839 or Nit79A3_0673 or Nit79A3_1660 or Nit79A3_1994.
- H(+) + oxaloacetate + NADPH ⇌ NADP(+) + (S)-malate in the intracellular. (S)-malate:NADP+ oxidoreductase (EC 1.1.1.299, 1.1.1.82), encoded by Nit79A3_1154 or MetaCyc_GH7H_1174_MONOMER.
- D-erythrose 4-phosphate(2-) + glycerone phosphate ⇌ sedoheptulose 1,7-bisphosphate(4-) in the intracellular. Sedoheptulose 1,7-bisphosphate D-glyceraldehyde-3-phosphate-lyase (EC 4.1.2.-, 4.1.2.13), encoded by Nit79A3_0459 or Nit79A3_2202 or Nit79A3_3239 or MetaCyc_GH7H_463_MONOMER.
- sedoheptulose 7-phosphate(2-) + phosphate ⇌ sedoheptulose 1,7-bisphosphate(4-) + H2O in the intracellular. Sedoheptulose 1,7-bisphosphate 1-phosphohydrolase (EC 3.1.3.11, 3.1.3.37), no gene assigned.
- 3-phosphonato-D-glyceroyl phosphate(4-) + ADP ⇌ 3-phospho-D-glycerate + ATP in the intracellular. ATP:3-phospho-D-glycerate 1-phosphotransferase (EC 2.7.2.3), encoded by Nit79A3_0457 or MetaCyc_GH7H_461_MONOMER.